One subsystem of Male whole body metabolic reconstruction, Harvey. (Digital-Metabolic-Twin-Centre/gpuGEM), a genome-scale metabolic model of Homo sapiens: 47122 reactions and 439 genes (part 87 of 230).
The model file names no subsystems; reactions are grouped by the subsystem or pathway that their identifiers have in BiGG, VMH, KEGG or MetaCyc, so a group may be only a fragment of its pathway.

reaction | equation | compartment | EC | gene rule | PMID
Liver_DOCO13EFATP | Liver_atp [cytosol] + Liver_coa [cytosol] + Liver_doco13ac [extracellular space] → Liver_amp [cytosol] + Liver_ppi [cytosol] + Liver_doco13ecoa [cytosol] | several | - | SLC27A1 or SLC27A2 or SLC27A3 or SLC27A4 or SLC27A5 or SLC27A6 | -
Liver_PALFATPtc | Liver_atp [cytosol] + Liver_coa [cytosol] + Liver_hdca [extracellular space] → Liver_amp [cytosol] + Liver_ppi [cytosol] + Liver_pmtcoa [cytosol] | several | - | SLC27A4 | -
Liver_RTOTAL2FATPc | Liver_atp [cytosol] + Liver_coa [cytosol] + Liver_Rtotal2 [extracellular space] → Liver_amp [cytosol] + Liver_ppi [cytosol] + Liver_Rtotal2coa [cytosol] | several | - | SLC27A4 | -
Liver_RTOTALFATPc | Liver_atp [cytosol] + Liver_coa [cytosol] + Liver_Rtotal [extracellular space] → Liver_amp [cytosol] + Liver_ppi [cytosol] + Liver_Rtotalcoa [cytosol] | several | - | SLC27A4 | -
Liver_RTOTALFATPc[bpL] | Liver_atp [cytosol] + Liver_coa [cytosol] + Liver_Rtotal [bpL] → Liver_amp [cytosol] + Liver_ppi [cytosol] + Liver_Rtotalcoa [cytosol] | several | - | SLC27A4 | -
Liver_OCT11EFATP | Liver_atp [cytosol] + Liver_coa [cytosol] + Liver_vacc [extracellular space] → Liver_amp [cytosol] + Liver_ppi [cytosol] + Liver_octd11ecoa [cytosol] | several | - | SLC27A1 or SLC27A2 or SLC27A3 or SLC27A4 or SLC27A5 or SLC27A6 | -
Liver_DNDPt2m | Liver_atp [mitochondrion] + Liver_datp [cytosol] → Liver_atp [cytosol] + Liver_datp [mitochondrion] | several | - | SLC25A19 | -
Liver_DNDPt32m | Liver_atp [mitochondrion] + Liver_dgdp [cytosol] → Liver_atp [cytosol] + Liver_dgdp [mitochondrion] | several | - | SLC25A19 | -
Liver_DNDPt39m | Liver_dgdp [mitochondrion] + Liver_dutp [cytosol] → Liver_dgdp [cytosol] + Liver_dutp [mitochondrion] | several | - | SLC25A19 | -
Liver_r2425 | Liver_adp [mitochondrion] + Liver_dgdp [cytosol] → Liver_adp [cytosol] + Liver_dgdp [mitochondrion] | several | - | SLC25A19 | -
Liver_DNDPt23m | Liver_dgdp [mitochondrion] + Liver_dtdp [cytosol] → Liver_dgdp [cytosol] + Liver_dtdp [mitochondrion] | several | - | SLC25A19 | -
Liver_DNDPt43m | Liver_atp [mitochondrion] + Liver_dutp [cytosol] → Liver_atp [cytosol] + Liver_dutp [mitochondrion] | several | - | SLC25A19 | -
Liver_DNDPt57m | Liver_atp [mitochondrion] + Liver_dgtp [cytosol] → Liver_atp [cytosol] + Liver_dgtp [mitochondrion] | several | - | SLC25A19 | -
Liver_O2Stm | Liver_o2s [cytosol] ⇌ Liver_o2s [mitochondrion] | several | - | - | -
Liver_DHORD9 | Liver_q10 [mitochondrion] + Liver_dhor_S [cytosol] → Liver_q10h2 [mitochondrion] + Liver_orot [cytosol] | several | - | DHODH | -
Liver_r0205 | Liver_q10 [mitochondrion] + Liver_glyc3p [cytosol] → Liver_dhap [cytosol] + Liver_q10h2 [mitochondrion] | several | - | GPD2 | -
Liver_r1428 | Liver_dhap [cytosol] ⇌ Liver_dhap [compartment x] | several | - | - | -
Liver_DHAPtr | Liver_dhap [extracellular space] ⇌ Liver_dhap [cytosol] | several | - | - | -
Liver_DHAPtr[bpL] | Liver_dhap [bpL] ⇌ Liver_dhap [cytosol] | several | - | - | -
Liver_DNDPt16m | Liver_dadp [mitochondrion] + Liver_dudp [cytosol] → Liver_dadp [cytosol] + Liver_dudp [mitochondrion] | several | - | SLC25A19 | -
Liver_DNDPt24m | Liver_dadp [mitochondrion] + Liver_dtdp [cytosol] → Liver_dadp [cytosol] + Liver_dtdp [mitochondrion] | several | - | SLC25A19 | -
Liver_DNDPt54m | Liver_dctp [cytosol] + Liver_dadp [mitochondrion] → Liver_dadp [cytosol] + Liver_dctp [mitochondrion] | several | - | SLC25A19 | -
Liver_DNDPt40m | Liver_dadp [mitochondrion] + Liver_dutp [cytosol] → Liver_dadp [cytosol] + Liver_dutp [mitochondrion] | several | - | SLC25A19 | -
Liver_DNDPt18m | Liver_adp [mitochondrion] + Liver_dudp [cytosol] → Liver_adp [cytosol] + Liver_dudp [mitochondrion] | several | - | SLC25A19 | -
Liver_DNDPt1m | Liver_adp [mitochondrion] + Liver_datp [cytosol] → Liver_adp [cytosol] + Liver_datp [mitochondrion] | several | - | SLC25A19 | -
Liver_DNDPt42m | Liver_adp [mitochondrion] + Liver_dutp [cytosol] → Liver_adp [cytosol] + Liver_dutp [mitochondrion] | several | - | SLC25A19 | -
Liver_DNDPt58m | Liver_adp [mitochondrion] + Liver_dgtp [cytosol] → Liver_adp [cytosol] + Liver_dgtp [mitochondrion] | several | - | SLC25A19 | -
Liver_4OHPROIMINOtc | 2 Liver_na1 [extracellular space] + Liver_cl [extracellular space] + Liver_4hpro_LT [extracellular space] → 2 Liver_na1 [cytosol] + Liver_cl [cytosol] + Liver_4hpro_LT [cytosol] | several | - | SLC6A20 and CLTRN | -
Liver_4HPROLTASCT1 | Liver_na1 [extracellular space] + Liver_ala_L [extracellular space] + Liver_4hpro_LT [cytosol] → Liver_na1 [cytosol] + Liver_ala_L [cytosol] + Liver_4hpro_LT [extracellular space] | several | - | SLC1A4 | -
Liver_BALABETAtc | 2 Liver_na1 [extracellular space] + Liver_ala_B [extracellular space] + Liver_cl [extracellular space] → 2 Liver_na1 [cytosol] + Liver_ala_B [cytosol] + Liver_cl [cytosol] | several | - | SLC6A6 | -
Liver_BALAtmr | Liver_ala_B [cytosol] ⇌ Liver_ala_B [mitochondrion] | several | - | - | -
Liver_r0899 | Liver_ala_B [cytosol] ⇌ Liver_ala_B [extracellular space] | several | - | - | -
Liver_TAUBETAtc | 2 Liver_na1 [extracellular space] + Liver_cl [extracellular space] + Liver_taur [extracellular space] → 2 Liver_na1 [cytosol] + Liver_cl [cytosol] + Liver_taur [cytosol] | several | - | SLC6A6 | -
Colon_EX_cl[bpC]_[bp] | Colon_cl [bpC] → cl [bp] | several | - | - | -
Colon_HMR_6533[bpC] | Colon_oh1 [cytosol] + 2 Colon_cl [bpC] → 2 Colon_cl [cytosol] + Colon_oh1 [bpC] | several | - | SLC26A6 | -
Colon_GLYBtm | Colon_glyb [mitochondrion] ⇌ Colon_glyb [cytosol] | several | - | - | -
Colon_DNDPt49m | Colon_dadp [mitochondrion] + Colon_dttp [cytosol] → Colon_dadp [cytosol] + Colon_dttp [mitochondrion] | several | - | SLC25A19 | -
Colon_DNDPt54m | Colon_dctp [cytosol] + Colon_dadp [mitochondrion] → Colon_dadp [cytosol] + Colon_dctp [mitochondrion] | several | - | SLC25A19 | -
Colon_DNDPt59m | Colon_dgtp [cytosol] + Colon_dadp [mitochondrion] → Colon_dadp [cytosol] + Colon_dgtp [mitochondrion] | several | - | SLC25A19 | -
Colon_DNDPt7m | Colon_datp [cytosol] + Colon_dadp [mitochondrion] → Colon_dadp [cytosol] + Colon_datp [mitochondrion] | several | - | SLC25A19 | -
Colon_DNDPt1m | Colon_adp [mitochondrion] + Colon_datp [cytosol] → Colon_adp [cytosol] + Colon_datp [mitochondrion] | several | - | SLC25A19 | -
Colon_DNDPt42m | Colon_adp [mitochondrion] + Colon_dutp [cytosol] → Colon_adp [cytosol] + Colon_dutp [mitochondrion] | several | - | SLC25A19 | -
Colon_DNDPt45m | Colon_adp [mitochondrion] + Colon_dttp [cytosol] → Colon_adp [cytosol] + Colon_dttp [mitochondrion] | several | - | SLC25A19 | -
Colon_DNDPt55m | Colon_adp [mitochondrion] + Colon_dctp [cytosol] → Colon_adp [cytosol] + Colon_dctp [mitochondrion] | several | - | SLC25A19 | -
Colon_DNDPt58m | Colon_adp [mitochondrion] + Colon_dgtp [cytosol] → Colon_adp [cytosol] + Colon_dgtp [mitochondrion] | several | - | SLC25A19 | -
Colon_PMTCOAFABP1tc | 2 Colon_pmtcoa [cytosol] ⇌ 2 Colon_pmtcoa [endoplasmic reticulum] | several | - | FABP1 | -
Colon_EX_asn_L[bpC]_[bp] | Colon_asn_L [bpC] → asn_L [bp] | several | - | - | -
LI_EX_4abut[luLI]_[fe] | 4abut [luLI] → 4abut [fe] | several | - | - | -
sIEC_EX_4abut[luI]_[luSI] | sIEC_4abut [luI] ⇌ 4abut [luSI] | several | - | - | -
Pancreas_EX_gln_L[luP]_[lu] | Pancreas_gln_L [luP] → gln_L [lu] | several | - | - | -
SI_EX_gln_L[lu]_[luSI] | gln_L [lu] → gln_L [luSI] | several | - | - | -
Pancreas_EX_asp_D[luP]_[lu] | Pancreas_asp_D [luP] → asp_D [lu] | several | - | - | -
SI_EX_asp_D[lu]_[luSI] | asp_D [lu] → asp_D [luSI] | several | - | - | -
SI_EX_asp_D[luSI]_[luLI] | asp_D [luSI] → asp_D [luLI] | several | - | - | -
LI_EX_asp_D[luLI]_[fe] | asp_D [luLI] → asp_D [fe] | several | - | - | -
sIEC_EX_asp_D[luI]_[luSI] | sIEC_asp_D [luI] ⇌ asp_D [luSI] | several | - | - | -
Liver_ASPDxt | Liver_asp_D [compartment x] ⇌ Liver_asp_D [cytosol] | several | - | - | -
Kidney_EX_2hb(e)_[u] | Kidney_2hb [extracellular space] → 2hb [compartment u] | several | - | - | -
Kidney_EX_2hb(e)_[bcK] | Kidney_2hb [extracellular space] → Kidney_2hb [bcK] | several | - | - | -
Kidney_EX_2hb[bcK]_[bc] | Kidney_2hb [bcK] → 2hb [bc] | several | - | - | -
Kidney_GGLUCT | Kidney_gluala [extracellular space] → Kidney_ala_L [cytosol] + Kidney_5oxpro [cytosol] | several | - | GGCT | -
Kidney_EX_gluala(e)_[bcK] | Kidney_gluala [extracellular space] → Kidney_gluala [bcK] | several | - | - | -
Kidney_EX_gluala[bcK]_[bc] | Kidney_gluala [bcK] → gluala [bc] | several | - | - | -
Liver_EX_gluala(e)_[bc] | Liver_gluala [extracellular space] ⇌ gluala [bc] | several | - | - | -
Spleen_EX_gluala(e)_[bc] | Spleen_gluala [extracellular space] ⇌ gluala [bc] | several | - | - | -
Lung_EX_gluala(e)_[bc] | Lung_gluala [extracellular space] ⇌ gluala [bc] | several | - | - | -
Skin_EX_gluala(e)_[bc] | Skin_gluala [extracellular space] ⇌ gluala [bc] | several | - | - | -
Agland_EX_gluala(e)_[bc] | Agland_gluala [extracellular space] ⇌ gluala [bc] | several | - | - | -
Urinarybladder_EX_gluala(e)_[bc] | Urinarybladder_gluala [extracellular space] ⇌ gluala [bc] | several | - | - | -
Thyroidgland_EX_gluala(e)_[bc] | Thyroidgland_gluala [extracellular space] ⇌ gluala [bc] | several | - | - | -
Pthyroidgland_EX_gluala(e)_[bc] | Pthyroidgland_gluala [extracellular space] ⇌ gluala [bc] | several | - | - | -
Stomach_EX_gluala(e)_[bc] | Stomach_gluala [extracellular space] ⇌ gluala [bc] | several | - | - | -
Testis_EX_gluala(e)_[bc] | Testis_gluala [extracellular space] ⇌ gluala [bc] | several | - | - | -
Prostate_EX_gluala(e)_[bc] | Prostate_gluala [extracellular space] ⇌ gluala [bc] | several | - | - | -
Bcells_EX_gluala(e)_[bc] | Bcells_gluala [extracellular space] ⇌ gluala [bc] | several | - | - | -
Monocyte_EX_gluala(e)_[bc] | Monocyte_gluala [extracellular space] ⇌ gluala [bc] | several | - | - | -
RBC_EX_gluala(e)_[bc] | RBC_gluala [extracellular space] ⇌ gluala [bc] | several | - | - | -
Kidney_EX_gluala(e)_[bc] | gluala [bc] → Kidney_gluala [extracellular space] | several | - | - | -
Kidney_EX_gluala(e)_[u] | Kidney_gluala [extracellular space] → gluala [compartment u] | several | - | - | -
Retina_EX_gluala(e)_[bc] | Retina_gluala [extracellular space] ⇌ gluala [bc] | several | - | - | -
CD4Tcells_EX_gluala(e)_[bc] | CD4Tcells_gluala [extracellular space] ⇌ gluala [bc] | several | - | - | -
Colon_EX_asp_L[bpC]_[bp] | Colon_asp_L [bpC] → asp_L [bp] | several | - | - | -
LI_EX_asp_L[luLI]_[fe] | asp_L [luLI] → asp_L [fe] | several | - | - | -
Gall_SUCCtp | Gall_succ [cytosol] ⇌ Gall_succ [compartment x] | several | - | - | -
Gall_HMR_6986 | Gall_icit [cytosol] ⇌ Gall_icit [compartment x] | several | - | - | -
Gall_r2517 | Gall_h2o [cytosol] + Gall_atp [cytosol] + Gall_thcholstoic [cytosol] → Gall_h [cytosol] + Gall_adp [cytosol] + Gall_pi [cytosol] + Gall_thcholstoic [compartment x] | several | - | ABCD3 | -
Gall_DCSPTN1COAtxc | Gall_h2o [cytosol] + Gall_atp [cytosol] + Gall_dcsptn1coa [cytosol] → Gall_h [cytosol] + Gall_adp [cytosol] + Gall_pi [cytosol] + Gall_dcsptn1coa [compartment x] | several | - | ABCD1 and ABCD2 | -
Gall_DCSPTN1COAtx | Gall_dcsptn1coa [cytosol] ⇌ Gall_dcsptn1coa [compartment x] | several | - | - | -
Gall_DOCO13EFATP | Gall_atp [cytosol] + Gall_coa [cytosol] + Gall_doco13ac [extracellular space] → Gall_amp [cytosol] + Gall_ppi [cytosol] + Gall_doco13ecoa [cytosol] | several | - | SLC27A1 or SLC27A2 or SLC27A3 or SLC27A4 or SLC27A5 or SLC27A6 | -
Gall_STRDNCCOAtxc | Gall_h2o [cytosol] + Gall_atp [cytosol] + Gall_strdnccoa [cytosol] → Gall_h [cytosol] + Gall_adp [cytosol] + Gall_pi [cytosol] + Gall_strdnccoa [compartment x] | several | - | ABCD1 | -
Gall_ATPtg | Gall_atp [cytosol] + Gall_adp [Golgi apparatus] → Gall_adp [cytosol] + Gall_atp [Golgi apparatus] | several | - | - | -
Gall_GLUSIDEtg | Gall_h2o [Golgi apparatus] + Gall_atp [Golgi apparatus] + Gall_gluside_hs [extracellular space] → Gall_h [Golgi apparatus] + Gall_gluside_hs [Golgi apparatus] + Gall_pi [Golgi apparatus] + Gall_adp [Golgi apparatus] | several | - | - | -
Gall_CERT2gt | Gall_gluside_hs [cytosol] ⇌ Gall_gluside_hs [Golgi apparatus] | several | - | CERT1 | -
Gall_PItg | Gall_pi [Golgi apparatus] → Gall_pi [cytosol] | several | - | - | -
Gall_GLUSIDEtg[bdG] | Gall_h2o [Golgi apparatus] + Gall_atp [Golgi apparatus] + Gall_gluside_hs [bdG] → Gall_h [Golgi apparatus] + Gall_gluside_hs [Golgi apparatus] + Gall_pi [Golgi apparatus] + Gall_adp [Golgi apparatus] | several | - | - | -
Gall_12HPETATP[bdG] | Gall_h2o [cytosol] + Gall_atp [cytosol] + Gall_12HPET [cytosol] → Gall_h [cytosol] + Gall_adp [cytosol] + Gall_pi [cytosol] + Gall_12HPET [bdG] | several | - | - | -
Gall_EX_12HPET[bdG]_[bd] | Gall_12HPET [bdG] → 12HPET [bd] | several | - | - | -
BileDuct_EX_12HPET[bd]_[luSI] | 12HPET [bd] → 12HPET [luSI] | several | - | - | - Closed in the default model.
SI_EX_12HPET[luSI]_[luLI] | 12HPET [luSI] → 12HPET [luLI] | several | - | - | -
LI_EX_12HPET[luLI]_[fe] | 12HPET [luLI] → 12HPET [fe] | several | - | - | -
Gall_CE2209te[bdG] | Gall_h2o [cytosol] + Gall_atp [cytosol] + Gall_CE2209 [cytosol] → Gall_h [cytosol] + Gall_adp [cytosol] + Gall_pi [cytosol] + Gall_CE2209 [bdG] | several | - | ABCB1 | -
Gall_EX_CE2209[bdG]_[bd] | Gall_CE2209 [bdG] ⇌ CE2209 [bd] | several | - | - | -
BileDuct_EX_CE2209[bd]_[luSI] | CE2209 [bd] → CE2209 [luSI] | several | - | - | - Closed in the default model.
SI_EX_CE2209[luSI]_[luLI] | CE2209 [luSI] → CE2209 [luLI] | several | - | - | -
LI_EX_CE2209[luLI]_[fe] | CE2209 [luLI] → CE2209 [fe] | several | - | - | -
Gall_CE5026t[bdG] | Gall_h2o [cytosol] + Gall_atp [cytosol] + Gall_CE5026 [cytosol] → Gall_h [cytosol] + Gall_adp [cytosol] + Gall_pi [cytosol] + Gall_CE5026 [bdG] | several | - | RALBP1 or ABCC1 | -
Gall_EX_CE5026[bdG]_[bd] | Gall_CE5026 [bdG] → CE5026 [bd] | several | - | - | -
BileDuct_EX_CE5026[bd]_[luSI] | CE5026 [bd] → CE5026 [luSI] | several | - | - | - Closed in the default model.
SI_EX_CE5026[luSI]_[luLI] | CE5026 [luSI] → CE5026 [luLI] | several | - | - | -
LI_EX_CE5026[luLI]_[fe] | CE5026 [luLI] → CE5026 [fe] | several | - | - | -
Gall_ESTRIOLATP[bdG] | Gall_h2o [cytosol] + Gall_atp [cytosol] + Gall_estriol [cytosol] → Gall_h [cytosol] + Gall_adp [cytosol] + Gall_pi [cytosol] + Gall_estriol [bdG] | several | - | - | -
Gall_ESTRSABCtc[bdG] | Gall_h2o [cytosol] + Gall_atp [cytosol] + Gall_estrones [bdG] → Gall_h [cytosol] + Gall_adp [cytosol] + Gall_pi [cytosol] + Gall_estrones [cytosol] | several | - | ABCA8 | -
Gall_r2342[bdG] | Gall_estrones [bdG] ⇌ Gall_estrones [cytosol] | several | - | SLC22A10 | -
Gall_NRPPHRVESSEC[bdG] | Gall_h2o [cytosol] + Gall_atp [cytosol] + Gall_nrpphr [cytosol] → Gall_h [cytosol] + Gall_adp [cytosol] + Gall_pi [cytosol] + Gall_nrpphr [bdG] | several | - | SLC18A1 or SLC18A2 | -
Gall_NRPPHRtu[bdG] | Gall_nrpphr [bdG] ⇌ Gall_nrpphr [cytosol] | several | - | SLC22A3 or SLC22A2 or SLC22A2 or SLC22A1 | -
Gall_EX_nrpphr[bdG]_[bd] | Gall_nrpphr [bdG] → nrpphr [bd] | several | - | - | -
BileDuct_EX_nrpphr[bd]_[luSI] | nrpphr [bd] → nrpphr [luSI] | several | - | - | - Closed in the default model.
SI_EX_nrpphr[luSI]_[luLI] | nrpphr [luSI] → nrpphr [luLI] | several | - | - | -
LI_EX_nrpphr[luLI]_[fe] | nrpphr [luLI] → nrpphr [fe] | several | - | - | -
Colon_EX_nrpphr[luC]_[luLI] | nrpphr [luLI] → Colon_nrpphr [luC] | several | - | - | -
Gall_THCHOLSTOICATP[bdG] | Gall_h2o [cytosol] + Gall_atp [cytosol] + Gall_thcholstoic [cytosol] → Gall_h [cytosol] + Gall_adp [cytosol] + Gall_pi [cytosol] + Gall_thcholstoic [bdG] | several | - | ABCB11 or ABCC3 or ABCC11 | -
Gall_r1116[bdG] | Gall_atp [cytosol] ⇌ Gall_atp [bdG] | several | - | - | -
Gall_CE5026t[bpG] | Gall_h2o [cytosol] + Gall_atp [cytosol] + Gall_CE5026 [cytosol] → Gall_h [cytosol] + Gall_adp [cytosol] + Gall_pi [cytosol] + Gall_CE5026 [bpG] | several | - | RALBP1 or ABCC1 | -
Gall_EX_CE5026[bpG]_[bp] | Gall_CE5026 [bpG] → CE5026 [bp] | several | - | - | -
Liver_CE5026[bpL]_[bp] | CE5026 [bp] → Liver_CE5026 [bpL] | several | - | RALBP1 or ABCC1 | -
Liver_EX_CE5026[bpL]_[bp] | CE5026 [bp] → Liver_CE5026 [bpL] | several | - | - | -
Gall_RTOTAL2FATPc[bpG] | Gall_atp [cytosol] + Gall_coa [cytosol] + Gall_Rtotal2 [bpG] → Gall_amp [cytosol] + Gall_ppi [cytosol] + Gall_Rtotal2coa [cytosol] | several | - | SLC27A4 | -
Gall_RTOTALFATPc[bpG] | Gall_atp [cytosol] + Gall_coa [cytosol] + Gall_Rtotal [bpG] → Gall_amp [cytosol] + Gall_ppi [cytosol] + Gall_Rtotalcoa [cytosol] | several | - | SLC27A4 | -
Gall_r0859 | Gall_atp [cytosol] + Gall_adp [compartment l] → Gall_adp [cytosol] + Gall_atp [compartment l] | several | - | - | -
Gall_SPHMYLNtl2[bdG] | Gall_h2o [compartment l] + Gall_atp [compartment l] + Gall_sphmyln_hs [bdG] → Gall_pi [compartment l] + Gall_h [compartment l] + Gall_sphmyln_hs [compartment l] + Gall_adp [compartment l] | several | - | - | -
Gall_r1150 | Gall_pi [compartment l] → Gall_pi [cytosol] | several | - | - | -
Gall_SPHMYLNtl | Gall_sphmyln_hs [cytosol] ⇌ Gall_sphmyln_hs [compartment l] | several | - | - | -
Gall_SCP21cx | Gall_h2o [cytosol] + Gall_atp [cytosol] + Gall_phytcoa [cytosol] → Gall_h [cytosol] + Gall_adp [cytosol] + Gall_pi [cytosol] + Gall_phytcoa [compartment x] | several | - | ABCD3 | -
Gall_CE5026t | Gall_h2o [cytosol] + Gall_atp [cytosol] + Gall_CE5026 [cytosol] → Gall_h [cytosol] + Gall_adp [cytosol] + Gall_pi [cytosol] + Gall_CE5026 [extracellular space] | several | - | RALBP1 or ABCC1 | -
Gall_OCDCAFATPc[bdG] | Gall_atp [cytosol] + Gall_coa [cytosol] + Gall_ocdca [bdG] → Gall_amp [cytosol] + Gall_ppi [cytosol] + Gall_stcoa [cytosol] | several | - | - | -
Gall_PALFATPtc[bdG] | Gall_atp [cytosol] + Gall_coa [cytosol] + Gall_hdca [bdG] → Gall_amp [cytosol] + Gall_ppi [cytosol] + Gall_pmtcoa [cytosol] | several | - | SLC27A4 | -
Gall_PRISTte[bdG] | Gall_h2o [cytosol] + Gall_atp [cytosol] + Gall_prist [cytosol] → Gall_h [cytosol] + Gall_adp [cytosol] + Gall_pi [cytosol] + Gall_prist [bdG] | several | - | - | -
Gall_EX_prist[bdG]_[bd] | Gall_prist [bdG] ⇌ prist [bd] | several | - | - | -
BileDuct_EX_prist[bd]_[luSI] | prist [bd] → prist [luSI] | several | - | - | - Closed in the default model.
Gall_SPHMYLN1825_hs_ATPt[bdG] | Gall_h2o [cytosol] + Gall_atp [cytosol] + Gall_sphmyln1825_hs [cytosol] → Gall_h [cytosol] + Gall_adp [cytosol] + Gall_pi [cytosol] + Gall_sphmyln1825_hs [bdG] | several | - | ABCB1 or ABCC1 | -
Gall_EX_sphmyln1825_hs[bdG]_[bd] | Gall_sphmyln1825_hs [bdG] ⇌ sphmyln1825_hs [bd] | several | - | - | -
BileDuct_EX_sphmyln1825_hs[bd]_[luSI] | sphmyln1825_hs [bd] → sphmyln1825_hs [luSI] | several | - | - | - Closed in the default model.
SI_EX_sphmyln1825_hs[luSI]_[luLI] | sphmyln1825_hs [luSI] → sphmyln1825_hs [luLI] | several | - | - | -
LI_EX_sphmyln1825_hs[luLI]_[fe] | sphmyln1825_hs [luLI] → sphmyln1825_hs [fe] | several | - | - | -
Gall_XOL7AH3ATP[bdG] | Gall_h2o [cytosol] + Gall_atp [cytosol] + Gall_xol7ah3 [cytosol] → Gall_h [cytosol] + Gall_adp [cytosol] + Gall_pi [cytosol] + Gall_xol7ah3 [bdG] | several | - | ABCB11 or ABCC3 or ABCC11 | -
Gall_MEPIVESSte[bpG] | Gall_h2o [cytosol] + Gall_atp [cytosol] + Gall_mepi [cytosol] → Gall_h [cytosol] + Gall_adp [cytosol] + Gall_pi [cytosol] + Gall_mepi [bpG] | several | - | - | -
Gall_MEPIt[bpG] | Gall_mepi [bpG] ⇌ Gall_mepi [cytosol] | several | - | - | -
Gall_EX_mepi[bpG]_[bp] | Gall_mepi [bpG] → mepi [bp] | several | - | - | -
Liver_EX_mepi[bpL]_[bp] | mepi [bp] → Liver_mepi [bpL] | several | - | - | -
Liver_MEPIt[bpL] | Liver_mepi [bpL] ⇌ Liver_mepi [cytosol] | several | - | - | -
Liver_MEPIt | Liver_mepi [extracellular space] ⇌ Liver_mepi [cytosol] | several | - | - | -
Gall_r1017[bdG] | Gall_h2o [compartment x] + Gall_atp [compartment x] + Gall_tchola [compartment x] → Gall_h [compartment x] + Gall_adp [compartment x] + Gall_pi [compartment x] + Gall_tchola [bdG] | several | - | - | -
Gall_EX_tchola[bdG]_[bd] | Gall_tchola [bdG] → tchola [bd] | several | - | - | -
BileDuct_EX_tchola[bd]_[luSI] | tchola [bd] → tchola [luSI] | several | - | - | - Closed in the default model.
Gall_DNDPt44m | Gall_atp [mitochondrion] + Gall_dttp [cytosol] → Gall_atp [cytosol] + Gall_dttp [mitochondrion] | several | - | SLC25A19 | -
Gall_CDCA24Gte[bdG] | Gall_h2o [cytosol] + Gall_atp [cytosol] + Gall_cdca24g [cytosol] → Gall_h [cytosol] + Gall_adp [cytosol] + Gall_pi [cytosol] + Gall_cdca24g [bdG] | several | - | ABCC3 or ABCB11 or ABCC3 or ABCC3 or ABCC2 or ABCG2 | -
Gall_EX_cdca24g[bdG]_[bd] | Gall_cdca24g [bdG] → Gall_cdca24g [bd] | several | - | - | -
BileDuct_EX_Gall_cdca24g[bd]_[luSI] | Gall_cdca24g [bd] → Gall_cdca24g [luSI] | several | - | - | - Closed in the default model.
SI_EX_Gall_cdca24g[luSI]_[luLI] | Gall_cdca24g [luSI] → Gall_cdca24g [luLI] | several | - | - | -
LI_EX_Gall_cdca24g[luLI]_[fe] | Gall_cdca24g [luLI] → Gall_cdca24g [fe] | several | - | - | -
Gall_CDCA3Gte[bdG] | Gall_h2o [cytosol] + Gall_atp [cytosol] + Gall_cdca3g [cytosol] → Gall_h [cytosol] + Gall_adp [cytosol] + Gall_pi [cytosol] + Gall_cdca3g [bdG] | several | - | ABCC3 or ABCB11 or ABCC3 or ABCC3 or ABCC2 or ABCG2 | -
Gall_EX_cdca3g[bdG]_[bd] | Gall_cdca3g [bdG] → Gall_cdca3g [bd] | several | - | - | -
BileDuct_EX_Gall_cdca3g[bd]_[luSI] | Gall_cdca3g [bd] → Gall_cdca3g [luSI] | several | - | - | - Closed in the default model.
SI_EX_Gall_cdca3g[luSI]_[luLI] | Gall_cdca3g [luSI] → Gall_cdca3g [luLI] | several | - | - | -
LI_EX_Gall_cdca3g[luLI]_[fe] | Gall_cdca3g [luLI] → Gall_cdca3g [fe] | several | - | - | -
Gall_LCA24Gte[bdG] | Gall_h2o [cytosol] + Gall_atp [cytosol] + Gall_lca24g [cytosol] → Gall_h [cytosol] + Gall_adp [cytosol] + Gall_pi [cytosol] + Gall_lca24g [bdG] | several | - | ABCC3 or ABCB11 or ABCC3 or ABCC3 or ABCC2 or ABCG2 | -
Gall_EX_lca24g[bdG]_[bd] | Gall_lca24g [bdG] → Gall_lca24g [bd] | several | - | - | -
BileDuct_EX_Gall_lca24g[bd]_[luSI] | Gall_lca24g [bd] → Gall_lca24g [luSI] | several | - | - | - Closed in the default model.
SI_EX_Gall_lca24g[luSI]_[luLI] | Gall_lca24g [luSI] → Gall_lca24g [luLI] | several | - | - | -
LI_EX_Gall_lca24g[luLI]_[fe] | Gall_lca24g [luLI] → Gall_lca24g [fe] | several | - | - | -
Gall_HDCA6gte[bdG] | Gall_h2o [cytosol] + Gall_atp [cytosol] + Gall_hdca6g [cytosol] → Gall_h [cytosol] + Gall_adp [cytosol] + Gall_pi [cytosol] + Gall_hdca6g [bdG] | several | - | ABCB11 | -
Gall_EX_hdca6g[bdG]_[bd] | Gall_hdca6g [bdG] → Gall_hdca6g [bd] | several | - | - | -
BileDuct_EX_Gall_hdca6g[bd]_[luSI] | Gall_hdca6g [bd] → Gall_hdca6g [luSI] | several | - | - | - Closed in the default model.
SI_EX_Gall_hdca6g[luSI]_[luLI] | Gall_hdca6g [luSI] → Gall_hdca6g [luLI] | several | - | - | -
LI_EX_Gall_hdca6g[luLI]_[fe] | Gall_hdca6g [luLI] → Gall_hdca6g [fe] | several | - | - | -
Gall_HDCA24gte[bdG] | Gall_h2o [cytosol] + Gall_atp [cytosol] + Gall_hdca24g [cytosol] → Gall_h [cytosol] + Gall_adp [cytosol] + Gall_pi [cytosol] + Gall_hdca24g [bdG] | several | - | ABCB11 | -
Gall_EX_hdca24g[bdG]_[bd] | Gall_hdca24g [bdG] → Gall_hdca24g [bd] | several | - | - | -
BileDuct_EX_Gall_hdca24g[bd]_[luSI] | Gall_hdca24g [bd] → Gall_hdca24g [luSI] | several | - | - | - Closed in the default model.
SI_EX_Gall_hdca24g[luSI]_[luLI] | Gall_hdca24g [luSI] → Gall_hdca24g [luLI] | several | - | - | -
LI_EX_Gall_hdca24g[luLI]_[fe] | Gall_hdca24g [luLI] → Gall_hdca24g [fe] | several | - | - | -
Gall_DCA3Gte[bdG] | Gall_h2o [cytosol] + Gall_atp [cytosol] + Gall_dca3g [cytosol] → Gall_h [cytosol] + Gall_adp [cytosol] + Gall_pi [cytosol] + Gall_dca3g [bdG] | several | - | ABCC3 or ABCB11 or ABCC3 or ABCC3 or ABCC2 or ABCG2 | -
Gall_EX_dca3g[bdG]_[bd] | Gall_dca3g [bdG] → Gall_dca3g [bd] | several | - | - | -
BileDuct_EX_Gall_dca3g[bd]_[luSI] | Gall_dca3g [bd] → Gall_dca3g [luSI] | several | - | - | - Closed in the default model.
SI_EX_Gall_dca3g[luSI]_[luLI] | Gall_dca3g [luSI] → Gall_dca3g [luLI] | several | - | - | -
LI_EX_Gall_dca3g[luLI]_[fe] | Gall_dca3g [luLI] → Gall_dca3g [fe] | several | - | - | -
Gall_DCA24Gte[bdG] | Gall_h2o [cytosol] + Gall_atp [cytosol] + Gall_dca24g [cytosol] → Gall_h [cytosol] + Gall_adp [cytosol] + Gall_pi [cytosol] + Gall_dca24g [bdG] | several | - | ABCC3 or ABCB11 or ABCC3 or ABCC3 or ABCC2 or ABCG2 | -
Gall_EX_dca24g[bdG]_[bd] | Gall_dca24g [bdG] → Gall_dca24g [bd] | several | - | - | -
BileDuct_EX_Gall_dca24g[bd]_[luSI] | Gall_dca24g [bd] → Gall_dca24g [luSI] | several | - | - | - Closed in the default model.
SI_EX_Gall_dca24g[luSI]_[luLI] | Gall_dca24g [luSI] → Gall_dca24g [luLI] | several | - | - | -
LI_EX_Gall_dca24g[luLI]_[fe] | Gall_dca24g [luLI] → Gall_dca24g [fe] | several | - | - | -
Gall_HCA6Gte[bdG] | Gall_h2o [cytosol] + Gall_atp [cytosol] + Gall_hca6g [cytosol] → Gall_h [cytosol] + Gall_adp [cytosol] + Gall_pi [cytosol] + Gall_hca6g [bdG] | several | - | ABCC3 or ABCB11 or ABCC3 or ABCC3 or ABCC2 or ABCG2 | -
Gall_EX_hca6g[bdG]_[bd] | Gall_hca6g [bdG] → Gall_hca6g [bd] | several | - | - | -
BileDuct_EX_Gall_hca6g[bd]_[luSI] | Gall_hca6g [bd] → Gall_hca6g [luSI] | several | - | - | - Closed in the default model.
SI_EX_Gall_hca6g[luSI]_[luLI] | Gall_hca6g [luSI] → Gall_hca6g [luLI] | several | - | - | -
LI_EX_Gall_hca6g[luLI]_[fe] | Gall_hca6g [luLI] → Gall_hca6g [fe] | several | - | - | -
Gall_HCA24Gte[bdG] | Gall_h2o [cytosol] + Gall_atp [cytosol] + Gall_hca24g [cytosol] → Gall_h [cytosol] + Gall_adp [cytosol] + Gall_pi [cytosol] + Gall_hca24g [bdG] | several | - | ABCC3 or ABCB11 or ABCC3 or ABCC3 or ABCC2 or ABCG2 | -
Gall_EX_hca24g[bdG]_[bd] | Gall_hca24g [bdG] → Gall_hca24g [bd] | several | - | - | -
BileDuct_EX_Gall_hca24g[bd]_[luSI] | Gall_hca24g [bd] → Gall_hca24g [luSI] | several | - | - | - Closed in the default model.
SI_EX_Gall_hca24g[luSI]_[luLI] | Gall_hca24g [luSI] → Gall_hca24g [luLI] | several | - | - | -
LI_EX_Gall_hca24g[luLI]_[fe] | Gall_hca24g [luLI] → Gall_hca24g [fe] | several | - | - | -
Gall_EX_cholate[bdG]_[bd] | Gall_cholate [bdG] ⇌ cholate [bd] | several | - | - | -
BileDuct_EX_cholate[bd]_[luSI] | cholate [bd] → cholate [luSI] | several | - | - | - Closed in the default model.
sIEC_EX_cholate[luI]_[luSI] | sIEC_cholate [luI] ⇌ cholate [luSI] | several | - | - | -
SI_EX_cholate[luSI]_[luLI] | cholate [luSI] → cholate [luLI] | several | - | - | -
LI_EX_cholate[luLI]_[fe] | cholate [luLI] → cholate [fe] | several | - | - | -
Colon_EX_cholate[luC]_[luLI] | cholate [luLI] → Colon_cholate [luC] | several | - | - | -
sIEC_5MTHFt[luI] | sIEC_5mthf [luI] → sIEC_5mthf [cytosol] | several | - | FOLR1 or FOLR1 or FOLR1 or FOLR1 or FOLR3 or FOLR1 or FOLR1 | -
sIEC_ADNt | sIEC_adn [extracellular space] ⇌ sIEC_adn [cytosol] | several | - | SLC29A2 or SLC29A1 | -
sIEC_ADNt[luI] | sIEC_adn [luI] ⇌ sIEC_adn [cytosol] | several | - | SLC29A2 or SLC29A1 | -
sIEC_ADNt[bpI] | sIEC_adn [bpI] ⇌ sIEC_adn [cytosol] | several | - | SLC29A2 or SLC29A1 | -
sIEC_ADNt4[luI] | sIEC_na1 [luI] + sIEC_adn [luI] → sIEC_na1 [cytosol] + sIEC_adn [cytosol] | several | - | SLC28A1 or SLC28A1 or SLC28A3 or SLC28A2 | -
sIEC_ADNt5le[luI] | 2 sIEC_na1 [luI] + sIEC_adn [luI] → 2 sIEC_na1 [cytosol] + sIEC_adn [cytosol] | several | - | SLC28A3 | -
sIEC_AHCYStd | sIEC_ahcys [mitochondrion] ⇌ sIEC_ahcys [cytosol] | several | - | - | -
sIEC_LNLNCAt[luI] | sIEC_lnlnca [luI] → sIEC_lnlnca [cytosol] | several | - | SLC27A5 | -
sIEC_LNLNCAt | sIEC_lnlnca [extracellular space] ⇌ sIEC_lnlnca [cytosol] | several | - | SLC27A5 | -
sIEC_LNLNCAt[bpI] | sIEC_lnlnca [bpI] ⇌ sIEC_lnlnca [cytosol] | several | - | SLC27A5 | -
sIEC_LNLNCACRNt | sIEC_lnlncacrn [cytosol] ⇌ sIEC_lnlncacrn [mitochondrion] | several | - | SLC25A20 | -
sIEC_AMETtd | sIEC_amet [cytosol] ⇌ sIEC_amet [mitochondrion] | several | - | - | -
sIEC_ARACHDt2[luI] | sIEC_arachd [luI] → sIEC_arachd [cytosol] | several | - | SLC27A5 | -
sIEC_ARACHCRNt | sIEC_arachcrn [cytosol] ⇌ sIEC_arachcrn [mitochondrion] | several | - | SLC25A20 | -
sIEC_C204CRNt | sIEC_arachdcrn [cytosol] ⇌ sIEC_arachdcrn [mitochondrion] | several | - | SLC25A20 | -
sIEC_ASCBt | sIEC_ascb_L [extracellular space] ⇌ sIEC_ascb_L [cytosol] | several | - | - | -
sIEC_ASCBt[bpI] | sIEC_ascb_L [bpI] ⇌ sIEC_ascb_L [cytosol] | several | - | - | -
sIEC_ASNt4 | sIEC_na1 [extracellular space] + sIEC_asn_L [extracellular space] → sIEC_na1 [cytosol] + sIEC_asn_L [cytosol] | several | - | SLC38A1 or SLC6A14 or SLC38A2 or SLC38A4 or (SLC6A19 and CLTRN) or (SLC6A19 and ACE2) | -
sIEC_BILDGLCURtr | sIEC_bildglcur [cytosol] ⇌ sIEC_bildglcur [endoplasmic reticulum] | several | - | - | -
sIEC_BILGLCURtr | sIEC_bilglcur [cytosol] ⇌ sIEC_bilglcur [endoplasmic reticulum] | several | - | - | -
sIEC_BILIRUBtr | sIEC_bilirub [cytosol] ⇌ sIEC_bilirub [endoplasmic reticulum] | several | - | - | -
sIEC_C181CRNt | sIEC_odecrn [cytosol] ⇌ sIEC_odecrn [mitochondrion] | several | - | SLC25A20 | -
sIEC_C2tcx | sIEC_acrn [compartment x] ⇌ sIEC_acrn [cytosol] | several | - | SLC25A20 | -
sIEC_ACRNtm | sIEC_acrn [cytosol] ⇌ sIEC_acrn [mitochondrion] | several | - | SLC25A20 | -
sIEC_PCRNtm | sIEC_pcrn [cytosol] ⇌ sIEC_pcrn [mitochondrion] | several | - | SLC25A20 | -
sIEC_C4tcx | sIEC_c4crn [compartment x] ⇌ sIEC_c4crn [cytosol] | several | - | SLC25A20 | -
sIEC_C4tmc | sIEC_c4crn [cytosol] ⇌ sIEC_c4crn [mitochondrion] | several | - | SLC25A20 | -
sIEC_CHOLATEt2[luI] | 2 sIEC_na1 [luI] + sIEC_cholate [luI] → 2 sIEC_na1 [cytosol] + sIEC_cholate [cytosol] | several | - | SLC10A1 or SLC10A2 | -
sIEC_r0970 | sIEC_cholate [cytosol] ⇌ sIEC_cholate [endoplasmic reticulum] | several | - | - | -
sIEC_CHOLtu | sIEC_chol [extracellular space] ⇌ sIEC_chol [cytosol] | several | - | SLC22A2 or SLC22A5 or SLC22A2 | -
sIEC_CHOLtu[luI] | sIEC_chol [luI] ⇌ sIEC_chol [cytosol] | several | - | SLC22A2 or SLC22A5 or SLC22A2 | -
sIEC_CHOLtu[bpI] | sIEC_chol [bpI] ⇌ sIEC_chol [cytosol] | several | - | SLC22A2 or SLC22A5 or SLC22A2 | -
sIEC_CITtbm | sIEC_cit [cytosol] + sIEC_pep [mitochondrion] ⇌ sIEC_cit [mitochondrion] + sIEC_pep [cytosol] | several | - | SLC25A1 | -
sIEC_CO2t | sIEC_co2 [extracellular space] ⇌ sIEC_co2 [cytosol] | several | - | - | -
sIEC_CO2ter | sIEC_co2 [cytosol] ⇌ sIEC_co2 [endoplasmic reticulum] | several | - | - | -
sIEC_CO2tm | sIEC_co2 [cytosol] ⇌ sIEC_co2 [mitochondrion] | several | - | - | -
sIEC_CO2t[bpI] | sIEC_co2 [bpI] ⇌ sIEC_co2 [cytosol] | several | - | - | -
sIEC_COAtp | sIEC_coa [cytosol] ⇌ sIEC_coa [compartment x] | several | - | - | -
sIEC_COt | sIEC_co [cytosol] ⇌ sIEC_co [extracellular space] | several | - | - | -
sIEC_EX_co(e)_[bc] | sIEC_co [extracellular space] → Carbon monoxide [bc] | several | - | - | -
Liver_EX_co(e)_[bc] | Liver_co [extracellular space] ⇌ Carbon monoxide [bc] | several | - | - | -
Kidney_EX_co(e)_[bc] | Carbon monoxide [bc] → Kidney_co [extracellular space] | several | - | - | -
Kidney_COt | Kidney_co [cytosol] ⇌ Kidney_co [extracellular space] | several | - | - | -
Kidney_EX_co(e)_[u] | Kidney_co [extracellular space] → Carbon monoxide [compartment u] | several | - | - | -
Kidney_EX_co(e)_[bcK] | Kidney_co [extracellular space] → Kidney_co [bcK] | several | - | - | -
Kidney_EX_co[bcK]_[bc] | Kidney_co [bcK] → Carbon monoxide [bc] | several | - | - | -
Spleen_EX_co(e)_[bc] | Spleen_co [extracellular space] ⇌ Carbon monoxide [bc] | several | - | - | -
BBB_CO[CSF]upt | Carbon monoxide [bc] → Carbon monoxide [csf] | several | - | - | -
Brain_EX_co(e)_[csf] | Brain_co [extracellular space] ⇌ Carbon monoxide [csf] | several | - | - | -
Scord_EX_co(e)_[csf] | Scord_co [extracellular space] ⇌ Carbon monoxide [csf] | several | - | - | -
BBB_CO[CSF]exp | Carbon monoxide [csf] → Carbon monoxide [bc] | several | - | - | -
Lung_EX_co(e)_[bc] | Lung_co [extracellular space] ⇌ Carbon monoxide [bc] | several | - | - | -
Muscle_EX_co(e)_[bc] | Muscle_co [extracellular space] ⇌ Carbon monoxide [bc] | several | - | - | -
Skin_EX_co(e)_[bc] | Skin_co [extracellular space] ⇌ Carbon monoxide [bc] | several | - | - | -
Adipocytes_EX_co(e)_[bc] | Adipocytes_co [extracellular space] ⇌ Carbon monoxide [bc] | several | - | - | -
Retina_EX_co(e)_[bc] | Retina_co [extracellular space] ⇌ Carbon monoxide [bc] | several | - | - | -
Heart_EX_co(e)_[bc] | Heart_co [extracellular space] ⇌ Carbon monoxide [bc] | several | - | - | -
Agland_EX_co(e)_[bc] | Agland_co [extracellular space] ⇌ Carbon monoxide [bc] | several | - | - | -
Urinarybladder_EX_co(e)_[bc] | Urinarybladder_co [extracellular space] ⇌ Carbon monoxide [bc] | several | - | - | -
Thyroidgland_EX_co(e)_[bc] | Thyroidgland_co [extracellular space] ⇌ Carbon monoxide [bc] | several | - | - | -
Stomach_EX_co(e)_[bc] | Stomach_co [extracellular space] ⇌ Carbon monoxide [bc] | several | - | - | -
Testis_EX_co(e)_[bc] | Testis_co [extracellular space] ⇌ Carbon monoxide [bc] | several | - | - | -
Prostate_EX_co(e)_[bc] | Prostate_co [extracellular space] ⇌ Carbon monoxide [bc] | several | - | - | -
Bcells_EX_co(e)_[bc] | Bcells_co [extracellular space] ⇌ Carbon monoxide [bc] | several | - | - | -
CD4Tcells_EX_co(e)_[bc] | CD4Tcells_co [extracellular space] ⇌ Carbon monoxide [bc] | several | - | - | -
Nkcells_EX_co(e)_[bc] | Nkcells_co [extracellular space] ⇌ Carbon monoxide [bc] | several | - | - | -
Monocyte_EX_co(e)_[bc] | Monocyte_co [extracellular space] ⇌ Carbon monoxide [bc] | several | - | - | -
Platelet_EX_co(e)_[bc] | Platelet_co [extracellular space] ⇌ Carbon monoxide [bc] | several | - | - | -
RBC_EX_co(e)_[bc] | RBC_co [extracellular space] ⇌ Carbon monoxide [bc] | several | - | - | -
sIEC_CRNt[luI] | sIEC_crn [luI] ⇌ sIEC_crn [cytosol] | several | - | SLC22A5 | -
sIEC_CRNrtx | sIEC_crn [cytosol] ⇌ sIEC_crn [compartment x] | several | - | - | -
sIEC_CRNt | sIEC_crn [extracellular space] ⇌ sIEC_crn [cytosol] | several | - | SLC22A5 | -
sIEC_CRNtim | sIEC_crn [mitochondrion] ⇌ sIEC_crn [cytosol] | several | - | SLC25A20 | -
sIEC_CRNt[bpI] | sIEC_crn [bpI] ⇌ sIEC_crn [cytosol] | several | - | SLC22A5 | -
sIEC_CYTDt | sIEC_cytd [extracellular space] ⇌ sIEC_cytd [cytosol] | several | - | SLC29A2 or SLC29A1 | -
sIEC_CYTDt[luI] | sIEC_cytd [luI] ⇌ sIEC_cytd [cytosol] | several | - | SLC29A2 or SLC29A1 | -
sIEC_CYTDt[bpI] | sIEC_cytd [bpI] ⇌ sIEC_cytd [cytosol] | several | - | SLC29A2 or SLC29A1 | -
sIEC_CYTDt4[luI] | sIEC_na1 [luI] + sIEC_cytd [luI] → sIEC_na1 [cytosol] + sIEC_cytd [cytosol] | several | - | SLC28A1 or SLC28A1 or SLC28A3 | -
sIEC_CYTDt5le[luI] | 2 sIEC_na1 [luI] + sIEC_cytd [luI] → 2 sIEC_na1 [cytosol] + sIEC_cytd [cytosol] | several | - | SLC28A3 | -
sIEC_Coqe[luI] | sIEC_q10 [luI] ⇌ sIEC_q10 [cytosol] | several | - | - | -
sIEC_DADNt4 | sIEC_dad_2 [extracellular space] ⇌ sIEC_dad_2 [cytosol] | several | - | SLC29A2 | -
sIEC_DADNt4[luI] | sIEC_dad_2 [luI] ⇌ sIEC_dad_2 [cytosol] | several | - | SLC29A2 | -
sIEC_DADNt4[bpI] | sIEC_dad_2 [bpI] ⇌ sIEC_dad_2 [cytosol] | several | - | SLC29A2 | -
sIEC_DAGt[luI] | sIEC_dag_hs [luI] → sIEC_dag_hs [cytosol] | several | - | - | -
sIEC_DATPtm | sIEC_datp [cytosol] → sIEC_datp [mitochondrion] | several | - | - | -
sIEC_DATPtn | sIEC_datp [cytosol] ⇌ sIEC_datp [nucleus] | several | - | - | -
sIEC_DCYTt | sIEC_dcyt [extracellular space] ⇌ sIEC_dcyt [cytosol] | several | - | SLC29A2 | -
sIEC_DCYTt[luI] | sIEC_dcyt [luI] ⇌ sIEC_dcyt [cytosol] | several | - | SLC29A2 | -
sIEC_DCYTt[bpI] | sIEC_dcyt [bpI] ⇌ sIEC_dcyt [cytosol] | several | - | SLC29A2 | -
sIEC_HMR_8475 | sIEC_dcyt [cytosol] ⇌ sIEC_dcyt [mitochondrion] | several | - | SLC29A1 or SLC29A2 | -
sIEC_DGSNt | sIEC_dgsn [extracellular space] ⇌ sIEC_dgsn [cytosol] | several | - | SLC29A2 | -
sIEC_DGSNt[luI] | sIEC_dgsn [luI] ⇌ sIEC_dgsn [cytosol] | several | - | SLC29A2 | -
sIEC_DGSNtm | sIEC_dgsn [cytosol] ⇌ sIEC_dgsn [mitochondrion] | several | - | - | -
sIEC_DGSNt[bpI] | sIEC_dgsn [bpI] ⇌ sIEC_dgsn [cytosol] | several | - | SLC29A2 | -
sIEC_DGTPtm | sIEC_dgtp [cytosol] → sIEC_dgtp [mitochondrion] | several | - | - | -
sIEC_DGTPtn | sIEC_dgtp [cytosol] ⇌ sIEC_dgtp [nucleus] | several | - | - | -
sIEC_DHAAt1r | sIEC_dhdascb [extracellular space] ⇌ sIEC_dhdascb [cytosol] | several | - | SLC2A3 or SLC2A1 or SLC2A4 | -
sIEC_DHAAt1r[luI] | sIEC_dhdascb [luI] ⇌ sIEC_dhdascb [cytosol] | several | - | SLC2A3 or SLC2A1 or SLC2A4 | -
sIEC_DHAAt1r[bpI] | sIEC_dhdascb [bpI] ⇌ sIEC_dhdascb [cytosol] | several | - | SLC2A3 or SLC2A1 or SLC2A4 | -
sIEC_DHAPtc | sIEC_dhap [mitochondrion] → sIEC_dhap [cytosol] | several | - | - | -
sIEC_DINt | sIEC_din [extracellular space] ⇌ sIEC_din [cytosol] | several | - | SLC29A2 | -
sIEC_DINt[luI] | sIEC_din [luI] ⇌ sIEC_din [cytosol] | several | - | SLC29A2 | -
sIEC_DINt[bpI] | sIEC_din [bpI] ⇌ sIEC_din [cytosol] | several | - | SLC29A2 | -
sIEC_DTTPtm | sIEC_dttp [cytosol] → sIEC_dttp [mitochondrion] | several | - | - | -
sIEC_DTTPtn | sIEC_dttp [cytosol] ⇌ sIEC_dttp [nucleus] | several | - | - | -
sIEC_DURIt | sIEC_duri [extracellular space] ⇌ sIEC_duri [cytosol] | several | - | SLC29A2 | -
sIEC_DURIt[luI] | sIEC_duri [luI] ⇌ sIEC_duri [cytosol] | several | - | SLC29A2 | -
sIEC_DURIt[bpI] | sIEC_duri [bpI] ⇌ sIEC_duri [cytosol] | several | - | SLC29A2 | -
sIEC_TMNDNCt[luI] | sIEC_tmndnc [luI] → sIEC_tmndnc [cytosol] | several | - | - | -
sIEC_r0963[luI] | sIEC_fol [luI] → sIEC_fol [cytosol] | several | - | FOLR1 or FOLR2 or FOLR3 | -
sIEC_FORtr | sIEC_for [cytosol] ⇌ sIEC_for [endoplasmic reticulum] | several | - | - | -
sIEC_FRDPtcr | sIEC_frdp [cytosol] ⇌ sIEC_frdp [endoplasmic reticulum] | several | - | - | -
sIEC_FRUt1r[luI] | sIEC_fru [luI] ⇌ sIEC_fru [cytosol] | several | - | SLC2A8 or SLC2A2 or SLC2A7 or SLC2A5 or SLC2A11 | -
sIEC_FRUt1r | sIEC_fru [extracellular space] ⇌ sIEC_fru [cytosol] | several | - | SLC2A8 or SLC2A2 or SLC2A7 or SLC2A5 or SLC2A11 | -
sIEC_FRUt1r[bpI] | sIEC_fru [bpI] ⇌ sIEC_fru [cytosol] | several | - | SLC2A8 or SLC2A2 or SLC2A7 or SLC2A5 or SLC2A11 | -
sIEC_G6Pter | sIEC_g6p [cytosol] ⇌ sIEC_g6p [endoplasmic reticulum] | several | - | SLC37A4 | -
sIEC_GALt1r[luI] | sIEC_gal [luI] ⇌ sIEC_gal [cytosol] | several | - | SLC2A8 or SLC2A1 or SLC2A3 or SLC2A2 or SLC2A10 | -
sIEC_GALt1r | sIEC_gal [extracellular space] ⇌ sIEC_gal [cytosol] | several | - | SLC2A8 or SLC2A1 or SLC2A3 or SLC2A2 or SLC2A10 | -

Subsystem: Transport